KBase model GCF_000214435.1: Transport
Organism: Desulfotomaculum nigrificans CO-1-SRB
55 reactions and 37 genes.
The model file names no subsystems; reactions are grouped by the subsystem or pathway that their identifiers have in BiGG, VMH, KEGG or MetaCyc, so a group may be only a fragment of its pathway.

1. Transport of dicarboxylates, extracellular, EC 2.A.56.-.-
   H+ [extracellular space] + Fumarate [extracellular space] <=> H+ [cytosol] + Fumarate [cytosol]
   Genes: DESCA_RS07305

2. Transport of succinate, extracellular, EC 2.A.56.-.-
   Succinate [extracellular space] + H+ [extracellular space] <=> Succinate [cytosol] + H+ [cytosol]
   Genes: DESCA_RS07305

3. L-methionine R-oxide transport via ABC system
   H2O [cytosol] + ATP [cytosol] + L-methionine R-oxide [extracellular space] => ADP [cytosol] + Phosphate [cytosol] + H+ [cytosol] + L-methionine R-oxide [cytosol]
   Genes: DESCA_RS11025 and DESCA_RS11030

4. Lead (Pb+2) ABC transporter
   H2O [cytosol] + ATP [cytosol] + Pb [cytosol] => ADP [cytosol] + Phosphate [cytosol] + H+ [cytosol] + Pb [extracellular space]
   Genes: DESCA_RS12335 and DESCA_RS08425 and DESCA_RS02080 and DESCA_RS05600

5. glycine transport in/out via proton symport, EC 2.A.3.1.-
   Glycine [extracellular space] + H+ [extracellular space] <=> Glycine [cytosol] + H+ [cytosol]
   Genes: DESCA_RS04485 and DESCA_RS11010

6. oligopeptide-transporting ATPase, EC 3.6.3.23, 3.A.1.5.-
   H2O [cytosol] + ATP [cytosol] + L-alanylglycine [extracellular space] => ADP [cytosol] + Phosphate [cytosol] + H+ [cytosol] + L-alanylglycine [cytosol]
   Genes: DESCA_RS03310 or DESCA_RS12455 or DESCA_RS03275

7. Dipeptide transport via ABC system (ala-thr), EC 3.A.1.5.-
   H2O [cytosol] + ATP [cytosol] + ala-L-Thr-L [extracellular space] => ADP [cytosol] + Phosphate [cytosol] + H+ [cytosol] + ala-L-Thr-L [cytosol]
   Genes: DESCA_RS03310 or DESCA_RS12455 or DESCA_RS03275

8. phosphate ABC transporter permease protein
   PPi [cytosol] + H+ [cytosol] => PPi [extracellular space] + H+ [extracellular space]
   Genes: DESCA_RS11050

9. Dipeptide transport via ABC system (ala-glu), EC 3.A.1.5.-
   H2O [cytosol] + ATP [cytosol] + ala-L-glu-L [extracellular space] => ADP [cytosol] + Phosphate [cytosol] + H+ [cytosol] + ala-L-glu-L [cytosol]
   Genes: DESCA_RS03310 or DESCA_RS12455 or DESCA_RS03275

10. salicin transport via PEP:Pyr PTS
   Phosphoenolpyruvate [cytosol] + Salicin [extracellular space] <=> Pyruvate [cytosol] + Salicin-6P [cytosol]
   Genes: DESCA_RS13800

11. oligopeptide-transporting ATPase, EC 3.6.3.23, 3.A.1.5.-
   H2O [cytosol] + ATP [cytosol] + Cys-Gly [extracellular space] => ADP [cytosol] + Phosphate [cytosol] + H+ [cytosol] + Cys-Gly [cytosol]
   Genes: DESCA_RS03310 or DESCA_RS12455 or DESCA_RS03275

12. Ammonia transport via diffusion
   NH3 [extracellular space] <=> NH3 [cytosol]
   Genes: DESCA_RS02810

13. oligopeptide-transporting ATPase, EC 3.6.3.23, 3.A.1.5.-
   H2O [cytosol] + ATP [cytosol] + Gly-Met [extracellular space] => ADP [cytosol] + Phosphate [cytosol] + H+ [cytosol] + Gly-Met [cytosol]
   Genes: DESCA_RS03310 or DESCA_RS12455 or DESCA_RS03275

14. cytochrome oxidase bo3 (ubiquinol-8: 2.5 protons)
   0.5 O2 [cytosol] + 2.5 H+ [cytosol] + Ubiquinol-8 [cytosol] => H2O [cytosol] + 2.5 H+ [extracellular space] + Ubiquinone-8 [cytosol]
   Genes: (DESCA_RS10825 and DESCA_RS10820) or (DESCA_RS10810 and DESCA_RS10815)

15. oligopeptide-transporting ATPase, EC 3.6.3.23, 3.A.1.5.-
   H2O [cytosol] + ATP [cytosol] + ala-L-asp-L [extracellular space] => ADP [cytosol] + Phosphate [cytosol] + H+ [cytosol] + ala-L-asp-L [cytosol]
   Genes: DESCA_RS03310 or DESCA_RS12455 or DESCA_RS03275

16. Gly-Phe ABC transporters, EC 3.A.1.5.-
   H2O [cytosol] + ATP [cytosol] + Gly-Phe [extracellular space] => ADP [cytosol] + Phosphate [cytosol] + H+ [cytosol] + Gly-Phe [cytosol]
   Genes: DESCA_RS03310 or DESCA_RS12455 or DESCA_RS03275

17. D-serine transport via proton symport, EC 2.A.3.1.-
   H+ [extracellular space] + D-Serine [extracellular space] <=> H+ [cytosol] + D-Serine [cytosol]
   Genes: DESCA_RS04485 and DESCA_RS11010

18. SERt2, EC 2.A.42.-.-
   L-Serine [extracellular space] + H+ [extracellular space] <=> L-Serine [cytosol] + H+ [cytosol]
   Genes: DESCA_RS04485 and DESCA_RS11010

19. Gly-Cys ABC transporters, EC 3.A.1.5.-
   H2O [cytosol] + ATP [cytosol] + Gly-Cys [extracellular space] => ADP [cytosol] + Phosphate [cytosol] + H+ [cytosol] + Gly-Cys [cytosol]
   Genes: DESCA_RS03310 or DESCA_RS12455 or DESCA_RS03275

20. oligopeptide-transporting ATPase, EC 3.6.3.23, 3.A.1.5.-
   H2O [cytosol] + ATP [cytosol] + Gly-Gln [extracellular space] => ADP [cytosol] + Phosphate [cytosol] + H+ [cytosol] + Gly-Gln [cytosol]
   Genes: DESCA_RS03310 or DESCA_RS12455 or DESCA_RS03275

21. allantoin transport in via proton symport
   H+ [extracellular space] + Allantoin [extracellular space] <=> H+ [cytosol] + Allantoin [cytosol]
   Genes: DESCA_RS12790 and DESCA_RS02950

22. D-alanine transport via proton symport, EC 2.A.3.1.-
   H+ [extracellular space] + D-Alanine [extracellular space] <=> H+ [cytosol] + D-Alanine [cytosol]
   Genes: (DESCA_RS04485 and DESCA_RS11010) or (DESCA_RS04485 and DESCA_RS11010)

23. cytosine transport in via proton symport
   H+ [extracellular space] + Cytosine [extracellular space] <=> H+ [cytosol] + Cytosine [cytosol]
   Genes: DESCA_RS12790 and DESCA_RS02950

24. Na+ Glutamine symporter
   L-Glutamine [extracellular space] + Na+ [extracellular space] <=> L-Glutamine [cytosol] + Na+ [cytosol]
   Genes: DESCA_RS13750

25. Thiamine transporter
   H+ [extracellular space] + Thiamin [extracellular space] <=> H+ [cytosol] + Thiamin [cytosol]
   Genes: DESCA_RS12790 and DESCA_RS02950

26. monosaccharide-transporting ATPase, EC 3.6.3.17
   H2O [cytosol] + ATP [cytosol] + Thyminose [extracellular space] => ADP [cytosol] + Phosphate [cytosol] + H+ [cytosol] + Thyminose [cytosol]
   Genes: DESCA_RS09840 and DESCA_RS09830 and DESCA_RS09825 and DESCA_RS09835

27. Arsenate transporter
   Arsenate [cytosol] => Arsenate [extracellular space]
   Genes: DESCA_RS06170 and DESCA_RS02705

28. Inorganic phosphate transporter, EC 2.A.20.-.-
   Phosphate [cytosol] + H+ [cytosol] => Phosphate [extracellular space] + H+ [extracellular space]
   Genes: DESCA_RS11050

29. Gly-Try ABC transporters, EC 3.A.1.5.-
   H2O [cytosol] + ATP [cytosol] + Gly-Tyr [extracellular space] => ADP [cytosol] + Phosphate [cytosol] + H+ [cytosol] + Gly-Tyr [cytosol]
   Genes: DESCA_RS03310 or DESCA_RS12455 or DESCA_RS03275

30. Proton sodium antiport
   H+ [cytosol] + Na+ [extracellular space] <=> H+ [extracellular space] + Na+ [cytosol]
   Genes: DESCA_RS06380 or (DESCA_RS05155 and DESCA_RS06380)

31. cobalt transport in/out via permease (no H+)
   Co2+ [cytosol] <=> Co2+ [extracellular space]
   Genes: DESCA_RS08675

32. L-methionine S-oxide transport via ABC system
   H2O [cytosol] + ATP [cytosol] + L-Methionine S-oxide [extracellular space] => ADP [cytosol] + Phosphate [cytosol] + H+ [cytosol] + L-Methionine S-oxide [cytosol]
   Genes: DESCA_RS11025 and DESCA_RS11030

33. chlorideion transport out via diffusion
   Cl- [cytosol] <=> Cl- [extracellular space]
   Genes: DESCA_RS00185

34. oligopeptide-transporting ATPase, EC 3.6.3.23, 3.A.1.5.-
   H2O [cytosol] + ATP [cytosol] + Ala-Leu [extracellular space] => ADP [cytosol] + Phosphate [cytosol] + H+ [cytosol] + Ala-Leu [cytosol]
   Genes: DESCA_RS03310 or DESCA_RS12455 or DESCA_RS03275

35. oligopeptide-transporting ATPase, EC 3.6.3.23
   H2O [cytosol] + ATP [cytosol] + gly-asp-L [extracellular space] => ADP [cytosol] + Phosphate [cytosol] + H+ [cytosol] + gly-asp-L [cytosol]
   Genes: DESCA_RS03310 or DESCA_RS12455 or DESCA_RS03275

36. Hypoxanthine ion-coupled transport
   H+ [extracellular space] + HYXN [extracellular space] <=> H+ [cytosol] + HYXN [cytosol]
   Genes: DESCA_RS09080

37. Dipeptide transport via ABC system (gly-pro-L), EC 3.A.1.5.-
   H2O [cytosol] + ATP [cytosol] + gly-pro-L [extracellular space] => ADP [cytosol] + Phosphate [cytosol] + H+ [cytosol] + gly-pro-L [cytosol]
   Genes: DESCA_RS03310 or DESCA_RS12455 or DESCA_RS03275

38. sulfate transport in via proton symport, EC 2.A.53.-.-
   Sulfate [extracellular space] + H+ [extracellular space] <=> Sulfate [cytosol] + H+ [cytosol]
   Genes: DESCA_RS06145

39. D-ribose transport out via ABC system, EC 3.A.1.2.-
   H2O [cytosol] + ATP [cytosol] + D-Ribose [cytosol] => ADP [cytosol] + Phosphate [cytosol] + H+ [cytosol] + D-Ribose [extracellular space]
   Genes: DESCA_RS09825 and DESCA_RS09840 and DESCA_RS09830 and DESCA_RS09835

40. Gly-Leu ABC transporters, EC 3.A.1.5.-
   H2O [cytosol] + ATP [cytosol] + Gly-Leu [extracellular space] => ADP [cytosol] + Phosphate [cytosol] + H+ [cytosol] + Gly-Leu [cytosol]
   Genes: DESCA_RS03310 or DESCA_RS12455 or DESCA_RS03275

41. Biotin ABC transporter
   H2O [cytosol] + ATP [cytosol] + BIOT [extracellular space] => ADP [cytosol] + Phosphate [cytosol] + H+ [cytosol] + BIOT [cytosol]
   Genes: DESCA_RS00880

42. O2 transport via diffusion
   O2 [extracellular space] <=> O2 [cytosol]

43. Dipeptide transport via ABC system (gly-glu)
   H2O [cytosol] + ATP [cytosol] + gly-glu-L [extracellular space] => ADP [cytosol] + Phosphate [cytosol] + H+ [cytosol] + gly-glu-L [cytosol]
   Genes: DESCA_RS03310 or DESCA_RS12455 or DESCA_RS03275

44. oligopeptide-transporting ATPase, EC 3.6.3.23, 3.A.1.5.-
   H2O [cytosol] + ATP [cytosol] + Ala-Gln [extracellular space] => ADP [cytosol] + Phosphate [cytosol] + H+ [cytosol] + Ala-Gln [cytosol]
   Genes: DESCA_RS03310 or DESCA_RS12455 or DESCA_RS03275

45. Uracil permease, EC 2.A.40.-.-
   H+ [extracellular space] + Uracil [extracellular space] <=> H+ [cytosol] + Uracil [cytosol]
   Genes: (DESCA_RS12790 and DESCA_RS02950) or DESCA_RS04270

46. Dipeptide transport via ABC system (met-ala), EC 3.A.1.5.-
   H2O [cytosol] + ATP [cytosol] + met-L-ala-L [extracellular space] => ADP [cytosol] + Phosphate [cytosol] + H+ [cytosol] + met-L-ala-L [cytosol]
   Genes: DESCA_RS03310 or DESCA_RS12455 or DESCA_RS03275

47. Dipeptide transport via ABC system (gly-asn), EC 3.A.1.5.-
   H2O [cytosol] + ATP [cytosol] + gly-asn-L [extracellular space] => ADP [cytosol] + Phosphate [cytosol] + H+ [cytosol] + gly-asn-L [cytosol]
   Genes: DESCA_RS03310 or DESCA_RS12455 or DESCA_RS03275

48. oligopeptide-transporting ATPase, EC 3.6.3.23, 3.A.1.5.-
   H2O [cytosol] + ATP [cytosol] + Ala-His [extracellular space] => ADP [cytosol] + Phosphate [cytosol] + H+ [cytosol] + Ala-His [cytosol]
   Genes: DESCA_RS03310 or DESCA_RS12455 or DESCA_RS03275

49. CO2 transporter via diffusion
   CO2 [extracellular space] <=> CO2 [cytosol]

50. Copper transport via ABC system
   H2O [cytosol] + ATP [cytosol] + Cu2+ [extracellular space] => ADP [cytosol] + Phosphate [cytosol] + Cu2+ [cytosol] + H+ [cytosol]
   Genes: DESCA_RS12335 and DESCA_RS08425 and DESCA_RS02080 and DESCA_RS05600

51. Copper-transporting ATPase, EC 3.6.3.-, 3.6.3.4, 3.A.3.-.-
   H2O [cytosol] + ATP [cytosol] + Cu2+ [cytosol] => ADP [cytosol] + Phosphate [cytosol] + Cu2+ [extracellular space] + H+ [cytosol]
   Genes: DESCA_RS02080 and DESCA_RS08425 and DESCA_RS12335 and DESCA_RS05600

52. Mg2+-importing ATPase, EC 3.6.3.2, 7.2.2.m
   H2O [cytosol] + ATP [cytosol] + Mg [extracellular space] => ADP [cytosol] + Phosphate [cytosol] + H+ [cytosol] + Mg [cytosol]

53. magnesium transport in/out via permease (no H+), EC 1.A.35.-.-
   Mg [cytosol] <=> Mg [extracellular space]
   Genes: DESCA_RS08675

54. EX_pro_L_e
   L-Proline [cytosol] <=> L-Proline [extracellular space]
   Genes: DESCA_RS09890

55. L-proline transport in via proton symport
   H+ [extracellular space] + L-Proline [extracellular space] <=> H+ [cytosol] + L-Proline [cytosol]
   Genes: DESCA_RS09890

Genes: DESCA_RS07305, DESCA_RS11025, DESCA_RS11030, DESCA_RS12335, DESCA_RS08425, DESCA_RS02080, DESCA_RS05600, DESCA_RS04485, DESCA_RS11010, DESCA_RS03310, DESCA_RS12455, DESCA_RS03275, DESCA_RS11050, DESCA_RS13800, DESCA_RS02810, DESCA_RS10825, DESCA_RS10820, DESCA_RS10810, DESCA_RS10815, DESCA_RS12790, DESCA_RS02950, DESCA_RS13750, DESCA_RS09840, DESCA_RS09830, DESCA_RS09825, DESCA_RS09835, DESCA_RS06170, DESCA_RS02705, DESCA_RS09890, DESCA_RS06380, DESCA_RS05155, DESCA_RS08675, DESCA_RS00185, DESCA_RS09080, DESCA_RS06145, DESCA_RS00880, DESCA_RS04270